Lactobacillus amylovorus GRL 1112 (Tjmoutinho/Lactobacillus): Benzoate degradation
Organism: Lactobacillus amylovorus GRL 1112
3 reactions and 2 genes.
The model file names no subsystems; reactions are grouped by the subsystem or pathway that their identifiers have in BiGG, VMH, KEGG or MetaCyc, so a group may be only a fragment of its pathway.

1. 4-Carboxymuconolactone carboxy-lyase (rxn02483_c), EC 4.1.1.44
   H+ + 4-Carboxymuconolactone → CO2 + 3-oxoadipate-enol-lactone  (cytosol)
   Genes: 695560_._3_._peg_._493

2. 2-Carboxy-2,5-dihydro-5-oxofuran-2-acetate lyase (decyclizing) (rxn02369_c), EC 5.5.1.2
   4-Carboxymuconolactone ⇌ H+ + 3-Carboxy-cis,cis-muconate  (cytosol)
   Genes: 695560_._3_._peg_._1808

3. 4-hydroxybenzoate,NADPH:oxygen oxidoreductase (1-hydroxylating, decarboxylating) (rxn00963_c), EC 1.14.13.64
   H2O + NADP + CO2 + Quinol → NADPH + O2 + 2 H+ + 4-Hydroxybenzoate  (cytosol)